1217648.3 (emmamglass/ProbioticsAndWomensHealth): Streptomycin biosynthesis
Organism: Acinetobacter beijerinckii CIP 110307
4 reactions and 5 genes.
The model file names no subsystems; reactions are grouped by the subsystem or pathway that their identifiers have in BiGG, VMH, KEGG or MetaCyc, so a group may be only a fragment of its pathway.
Gene identifiers with a prefix, such as ajn:BVL33_03245, appear to be sequence matches in KEGG and can belong to other species.

reaction | equation | compartment | EC | gene rule | PMID
rxn28001_c: Myo-Inositol-1(Or 4)-Monophosphatase | Inositol 3-phosphate + H2O → Phosphate + L-Inositol | cytosol | 3.1.3.25 | ajn:BVL33_03245 | -
rxn33715_c: Dttp:Alpha-D-Glucose-1-Phosphate Thymidylyltransferase | TTP + Glucose-1-phosphate ⇌ PPi + dTDPglucose | cytosol | 2.7.7.24 | abh:M3Q_286 | -
rxn33182_c: Dtdp-Glucose 4,6-Dehydratase | dTDPglucose → dTDP-4-oxo-6-deoxy-D-glucose + H2O | cytosol | 4.2.1.46 | aii:E4K63_02220 or abh:M3Q_285 | -
rxn02000_c: dTDP-4-dehydro-6-deoxy-D-glucose 3,5-epimerase | dTDP-4-oxo-6-deoxy-D-glucose ⇌ dTDP-4-oxo-L-rhamnose | cytosol | 5.1.3.13 | pfx:A7318_07305 | -